3-hydroxypropanoate cycle in an organism or community that the file does not name
Subsystem of metaCycRxns (SysBioChalmers/RAVEN), a genome-scale metabolic model of an organism or community that the file does not name. It holds 13 reactions.

- L-methylmalonyl-CoA ⇌ Succinyl-CoA. (R)-2-Methyl-3-oxopropanoyl-CoA CoA-carbonylmutase (EC 5.4.99.2), no gene assigned.
- L-Malate + Succinyl-CoA ⇌ Malyl-CoA + Succinate. rxn00286 (EC 2.8.3.22), no gene assigned.
- Malyl-CoA ⇌ Acetyl-CoA + Glyoxalate. (3S)-3-Carboxy-3-hydroxypropanoyl-CoA glyoxylate-lyase (EC 4.1.3.24), no gene assigned.
- Acetyl-CoA + a [BCCP dimer]-N6-carboxybiotinyl-L-lysine → Malonyl-CoA + a [BCCP dimer]-N6-biotinyl-L-lysine. RXN0-5055 (EC 2.1.3.15), no gene assigned.
- CoA + 3-Oxopropanoate + NADP ⇌ Malonyl-CoA + NADPH + H+. 3-Oxopropanoate:NADP+ oxidoreductase (decarboxylating, (EC 1.2.1.75), no gene assigned.
- ATP + H2CO3 + a [BCCP dimer]-N6-biotinyl-L-lysine → ADP + H+ + Phosphate + a [BCCP dimer]-N6-carboxybiotinyl-L-lysine. biotin carboxylase (EC 6.3.4.14), no gene assigned.
- L-methylmalonyl-CoA ⇌ D-methylmalonyl-CoA. (R)-2-Methyl-3-oxopropanoyl-CoA 2-epimerase (EC 5.1.99.1), no gene assigned.
- ATP + H2CO3 + Propionyl-CoA ⇌ ADP + D-methylmalonyl-CoA + H+ + Phosphate. Propanoyl-CoA:carbon-dioxide ligase (ADP-forming) (EC 6.4.1.3), no gene assigned.
- 3-Oxopropanoate + NADPH + H+ → Hydracrylic acid + NADP. 3-hydroxypropionate dehydrogenase (NADP+) (EC 1.1.1.298), no gene assigned.
- Hydracrylic acid + ATP + CoA → 3-Hydroxypropanoyl-CoA + AMP + PPi. 3-hydroxypropionate-CoA ligase (EC 6.2.1.36), no gene assigned.
- 3-Hydroxypropanoyl-CoA ⇌ Acrylyl-CoA + H2O. 3-Hydroxypropionyl-CoA hydro-lyase (EC 4.2.1.116), no gene assigned.
- Acrylyl-CoA + NADPH + H+ → NADP + Propionyl-CoA. rxn00668 (EC 1.3.1.84), no gene assigned.
- H2CO3 + H+ ⇌ CO2 + H2O. Carbonic acid hydro-lyase (EC 4.2.1.1), no gene assigned. PMID 2433278.